Pathway: Alanine, aspartate and glutamate metabolism - Sphingopyxis sp. 113P3
KEGG pathway sphp00250
Organism: Sphingopyxis sp. 113P3 (Prokaryotes > Bacteria > Alphaproteobacteria > Sphingopyxis)
Derived from the reference map by orthology, which does not show that the pathway is active here.
Class: Metabolism > Amino acid metabolism

GABA (gamma-Aminobutyrate) shunt (module M00027, partly present):
1) L-Glutamate => 4-Aminobutanoate. Reaction R00261. No gene is listed for this step.
2) 4-Aminobutanoate <=> Succinate semialdehyde. 4-Aminobutanoate + 2-Oxoglutarate <=> Succinate semialdehyde + L-Glutamate (R01648, EC 2.6.1.19). Catalysed by 4-aminobutyrate aminotransferase / (S)-3-amino-2-methylpropionate transaminase / 5-aminovalerate transaminase: LH20_10775, LH20_14680.
3) Succinate semialdehyde => Succinate. Succinate semialdehyde + NAD+ + H2O <=> Succinate + NADH + H+ (R00713, EC 1.2.1.16). Catalysed by succinate-semialdehyde dehydrogenase / glutarate-semialdehyde dehydrogenase: gabD (LH20_10770), LH20_13595, LH20_14215. Alternatively: Succinate semialdehyde + NADP+ + H2O <=> Succinate + NADPH + H+ (R00714, EC 1.2.1.16, 1.2.1.79). Catalysed by succinate-semialdehyde dehydrogenase / glutarate-semialdehyde dehydrogenase: gabD, LH20_13595, LH20_14215.

Further reactions:
  L-Glutamate <=> Ammonia + 2-Oxoglutarate. L-Glutamate + NAD+ + H2O <=> 2-Oxoglutarate + Ammonia + NADH + H+ (R00243, EC 1.4.1.2). Catalysed by glutamate dehydrogenase: LH20_00480.
  L-Glutamate <=> Ammonia + 2-Oxoglutarate. L-Glutamate + NADP+ + H2O <=> 2-Oxoglutarate + Ammonia + NADPH + H+ (R00248, EC 1.4.1.13, 1.4.1.4). Catalysed by glutamate dehydrogenase (NADP+): LH20_17015; glutamate synthase (NADPH) large chain: LH20_14315; glutamate synthase (NADPH) small chain: LH20_14305.
  L-Glutamine + 2-Oxoglutarate => L-Glutamate. 2 L-Glutamate + NADP+ <=> L-Glutamine + 2-Oxoglutarate + NADPH + H+ (R00114, EC 1.4.1.13). Catalysed by glutamate synthase (NADPH) large chain: LH20_14315; glutamate synthase (NADPH) small chain: LH20_14305.
  L-Glutamate => L-Glutamine. ATP + L-Glutamate + Ammonia <=> ADP + Orthophosphate + L-Glutamine (R00253, EC 6.3.1.2). Catalysed by glutamine synthetase: glnA (LH20_16370).
  L-Glutamine => Ammonia + L-Glutamate. L-Glutamine + H2O <=> L-Glutamate + Ammonia (R00256, EC 3.5.1.2, 6.3.5.5). Catalysed by glutaminase: LH20_21580; carbamoyl-phosphate synthase large subunit: LH20_15025; carbamoyl-phosphate synthase small subunit: LH20_15035; phosphoribosylformylglycinamidine synthase subunit PurQ / glutaminase: LH20_15160.
  L-Glutamine => Carbamoyl phosphate. 2 ATP + L-Glutamine + HCO3- + H2O <=> 2 ADP + Orthophosphate + L-Glutamate + Carbamoyl phosphate (R00575, EC 6.3.5.5). Catalysed by carbamoyl-phosphate synthase large subunit: LH20_15025; carbamoyl-phosphate synthase small subunit: LH20_15035.
  L-Glutamine => D-Glucosamine 6-phosphate. L-Glutamine + D-Fructose 6-phosphate <=> L-Glutamate + D-Glucosamine 6-phosphate (R00768, EC 2.6.1.16). Catalysed by glutamine---fructose-6-phosphate transaminase (isomerizing): LH20_10475.
  L-Glutamine => 5-Phosphoribosylamine. 5-Phosphoribosylamine + Diphosphate + L-Glutamate <=> L-Glutamine + 5-Phospho-alpha-D-ribose 1-diphosphate + H2O (R01072, EC 2.4.2.14). Catalysed by amidophosphoribosyltransferase: LH20_12630.
  (S)-1-Pyrroline-5-carboxylate <=> L-Glutamate. (S)-1-Pyrroline-5-carboxylate + NAD+ + 2 H2O <=> L-Glutamate + NADH + H+ (R00707, EC 1.2.1.88). Catalysed by RHH-type transcriptional regulator, proline utilization regulon repressor / proline dehydrogenase / delta 1-pyrroline-5-carboxylate dehydrogenase: putA (LH20_07455).
  (S)-1-Pyrroline-5-carboxylate <=> L-Glutamate. (S)-1-Pyrroline-5-carboxylate + NADP+ + 2 H2O <=> L-Glutamate + NADPH + H+ (R00708, EC 1.2.1.88). Catalysed by RHH-type transcriptional regulator, proline utilization regulon repressor / proline dehydrogenase / delta 1-pyrroline-5-carboxylate dehydrogenase: putA.
  Pyruvate => L-Alanine. L-Alanine + NAD+ + H2O <=> Pyruvate + Ammonia + NADH + H+ (R00396, EC 1.4.1.1). Catalysed by alanine dehydrogenase: LH20_13725.
  L-Aspartate <=> Oxaloacetate. L-Aspartate + 2-Oxoglutarate <=> Oxaloacetate + L-Glutamate (R00355, EC 2.6.1.1). Catalysed by aspartate aminotransferase: LH20_02160, LH20_14080.
  L-Aspartate => Oxaloacetate. L-Aspartate + H2O + Oxygen <=> Oxaloacetate + Ammonia + Hydrogen peroxide (R00357, EC 1.4.3.16). Catalysed by L-aspartate oxidase: LH20_18140.
  L-Asparagine => L-Aspartate. L-Asparagine + H2O <=> L-Aspartate + Ammonia (R00485, EC 3.5.1.1). Catalysed by L-asparaginase: LH20_09530.
  L-Aspartate <=> D-Aspartate (R00491, EC 5.1.1.13). Catalysed by aspartate racemase: LH20_10305.
  L-Aspartate <=> L-Asparagine. ATP + L-Aspartate + L-Glutamine + H2O <=> AMP + Diphosphate + L-Asparagine + L-Glutamate (R00578, EC 6.3.5.4). Catalysed by asparagine synthase (glutamine-hydrolysing): LH20_05025, LH20_06325, LH20_20470.
  L-Aspartate => N6-(1,2-Dicarboxyethyl)-AMP. GTP + IMP + L-Aspartate <=> GDP + Orthophosphate + N6-(1,2-Dicarboxyethyl)-AMP (R01135, EC 6.3.4.4). Catalysed by adenylosuccinate synthase: LH20_01550.
  N6-(1,2-Dicarboxyethyl)-AMP => Fumarate. N6-(1,2-Dicarboxyethyl)-AMP <=> Fumarate + AMP (R01083, EC 4.3.2.2). Catalysed by adenylosuccinate lyase: LH20_12375.
  L-Aspartate => N-Carbamoyl-L-aspartate. Carbamoyl phosphate + L-Aspartate <=> Orthophosphate + N-Carbamoyl-L-aspartate (R01397, EC 2.1.3.2). Catalysed by aspartate carbamoyltransferase catalytic subunit: pyrB (LH20_07945).
  L-Aspartate => N-(L-Arginino)succinate. ATP + L-Citrulline + L-Aspartate <=> AMP + Diphosphate + N-(L-Arginino)succinate (R01954, EC 6.3.4.5). Catalysed by argininosuccinate synthase: LH20_02365.
  N-(L-Arginino)succinate => Fumarate. N-(L-Arginino)succinate <=> Fumarate + L-Arginine (R01086, EC 4.3.2.1). Catalysed by argininosuccinate lyase: LH20_13845.

Compounds on the reference map, across all species:
Ammonia; Pyruvate; L-Glutamate; 2-Oxoglutarate; Oxaloacetate; L-Alanine; Succinate; L-Aspartate; L-Glutamine; Fumarate; L-Asparagine; Citrate; Carbamoyl phosphate; Succinate semialdehyde; 4-Aminobutanoate; D-Glucosamine 6-phosphate; D-Aspartate; N-Carbamoyl-L-aspartate; 2-Oxoglutaramate; N-Acetyl-L-aspartate; 2-Oxosuccinamate; 5-Phosphoribosylamine; N-(L-Arginino)succinate; N6-(1,2-Dicarboxyethyl)-AMP; (S)-1-Pyrroline-5-carboxylate; N-Acetylaspartylglutamate; beta-Citryl-L-glutamate; N-Acetylaspartylglutamylglutamate

Related pathways:
  Glycolysis / Gluconeogenesis; Citrate cycle (TCA cycle); Arginine biosynthesis; Purine metabolism; Pyrimidine metabolism; Glycine, serine and threonine metabolism; Monobactam biosynthesis; Lysine biosynthesis; Arginine and proline metabolism; Histidine metabolism; beta-Alanine metabolism; Cyanoamino acid metabolism; D-Amino acid metabolism; Glutathione metabolism; Amino sugar and nucleotide sugar metabolism; Pyruvate metabolism; Glyoxylate and dicarboxylate metabolism; Butanoate metabolism; C5-Branched dibasic acid metabolism; Nicotinate and nicotinamide metabolism; Pantothenate and CoA biosynthesis; Porphyrin metabolism; Nitrogen metabolism
